Biosynthesis of cofactors - Cucurbita maxima (winter squash) (part 1 of 2)
KEGG pathway cmax01240
Organism: Cucurbita maxima (winter squash) (Eukaryotes > Plants > Eudicots > Cucumber family)
The steps and any description are KEGG's general ones. This genome's genes are matched to them by orthology.
Class: Pathway map

Heme biosynthesis, plants and bacteria, glutamate => heme (module M00121, complete in this genome):
1) L-Glutamate => L-Glutamyl-tRNA(Glu). tRNA(Glu) + L-Glutamate + ATP <=> L-Glutamyl-tRNA(Glu) + Diphosphate + AMP (R05578, EC 6.1.1.17). Catalysed by glutamyl-tRNA synthetase: 111468000, 111468159, 111468414.
2) L-Glutamyl-tRNA(Glu) => (S)-4-Amino-5-oxopentanoate. L-Glutamyl-tRNA(Glu) + NADPH + H+ <=> (S)-4-Amino-5-oxopentanoate + tRNA(Glu) + NADP+ (R04109, EC 1.2.1.70). Catalysed by glutamyl-tRNA reductase: 111470602, 111492117.
3) (S)-4-Amino-5-oxopentanoate => 5-Aminolevulinate. 5-Aminolevulinate <=> (S)-4-Amino-5-oxopentanoate (R02272, EC 5.4.3.8). Catalysed by glutamate-1-semialdehyde 2,1-aminomutase: 111471023, 111486000.
4) 5-Aminolevulinate => Porphobilinogen. 2 5-Aminolevulinate <=> Porphobilinogen + 2 H2O (R00036, EC 4.2.1.24). Catalysed by porphobilinogen synthase: 111487051.
5) Porphobilinogen => Hydroxymethylbilane. 4 Porphobilinogen + H2O <=> Hydroxymethylbilane + 4 Ammonia (R00084, EC 2.5.1.61). Catalysed by hydroxymethylbilane synthase: 111481450, 111493083.
6) Hydroxymethylbilane => Uroporphyrinogen III. Hydroxymethylbilane <=> Uroporphyrinogen III + H2O (R03165, EC 4.2.1.75). Catalysed by uroporphyrinogen-III synthase: 111492039, 111496019.
7) Uroporphyrinogen III => Coproporphyrinogen III. Uroporphyrinogen III <=> Coproporphyrinogen III + 4 CO2 (R03197, EC 4.1.1.37). Catalysed by uroporphyrinogen decarboxylase: 111482602, 111482666, 111491299.
8) Coproporphyrinogen III => Protoporphyrinogen IX. Coproporphyrinogen III + Oxygen <=> Protoporphyrinogen IX + 2 CO2 + 2 H2O (R03220, EC 1.3.3.3). Catalysed by coproporphyrinogen III oxidase: 111483169.
9) Protoporphyrinogen IX => Protoporphyrin. Protoporphyrinogen IX + 3 Oxygen <=> Protoporphyrin + 3 Hydrogen peroxide (R03222, EC 1.3.3.4). Catalysed by protoporphyrinogen/coproporphyrinogen III oxidase: 111487440, 111488903, 111488904, 111489213.
10) Protoporphyrin => Heme. Protoporphyrin + Fe2+ <=> Heme + 2 H+ (R00310, EC 4.98.1.1). Catalysed by protoporphyrin/coproporphyrin ferrochelatase: 111492405, 111496575, 111499733.

Phylloquinone biosynthesis, chorismate (+ phytyl-PP) => phylloquinol (module M00932, complete in this genome):
1) Chorismate <=> Isochorismate (R01717, EC 5.4.4.2). Catalysed by menaquinone-specific isochorismate synthase: 111471007; isochorismate synthase / 2-succinyl-5-enolpyruvyl-6-hydroxy-3-cyclohexene-1-carboxylate synthase / 2-succinyl-6-hydroxy-2,4-cyclohexadiene-1-carboxylate synthase / o-succinylbenzoate synthase: 111488697.
2) Isochorismate => 2-Succinyl-5-enolpyruvyl-6-hydroxy-3-cyclohexene-1-carboxylate. Isochorismate + 2-Oxoglutarate <=> 2-Succinyl-5-enolpyruvyl-6-hydroxy-3-cyclohexene-1-carboxylate + CO2 (R08165, EC 2.2.1.9). Catalysed by isochorismate synthase / 2-succinyl-5-enolpyruvyl-6-hydroxy-3-cyclohexene-1-carboxylate synthase / 2-succinyl-6-hydroxy-2,4-cyclohexadiene-1-carboxylate synthase / o-succinylbenzoate synthase: 111488697.
3) 2-Succinyl-5-enolpyruvyl-6-hydroxy-3-cyclohexene-1-carboxylate => (1R,6R)-6-Hydroxy-2-succinylcyclohexa-2,4-diene-1-carboxylate. 2-Succinyl-5-enolpyruvyl-6-hydroxy-3-cyclohexene-1-carboxylate <=> (1R,6R)-6-Hydroxy-2-succinylcyclohexa-2,4-diene-1-carboxylate + Pyruvate (R08166, EC 4.2.99.20). Catalysed by isochorismate synthase / 2-succinyl-5-enolpyruvyl-6-hydroxy-3-cyclohexene-1-carboxylate synthase / 2-succinyl-6-hydroxy-2,4-cyclohexadiene-1-carboxylate synthase / o-succinylbenzoate synthase: 111488697.
4) (1R,6R)-6-Hydroxy-2-succinylcyclohexa-2,4-diene-1-carboxylate => 2-Succinylbenzoate. 2-Succinylbenzoate + H2O <=> (1R,6R)-6-Hydroxy-2-succinylcyclohexa-2,4-diene-1-carboxylate (R04031, EC 4.2.1.113). Catalysed by isochorismate synthase / 2-succinyl-5-enolpyruvyl-6-hydroxy-3-cyclohexene-1-carboxylate synthase / 2-succinyl-6-hydroxy-2,4-cyclohexadiene-1-carboxylate synthase / o-succinylbenzoate synthase: 111488697.
5) 2-Succinylbenzoate => 2-Succinylbenzoyl-CoA. ATP + 2-Succinylbenzoate + CoA <=> AMP + Diphosphate + 2-Succinylbenzoyl-CoA (R04030, EC 6.2.1.26). Catalysed by o-succinylbenzoate---CoA ligase: 111478058.
6) 2-Succinylbenzoyl-CoA => 1,4-Dihydroxy-2-naphthoyl-CoA. 2-Succinylbenzoyl-CoA <=> 1,4-Dihydroxy-2-naphthoyl-CoA + H2O (R07263, EC 4.1.3.36). Catalysed by naphthoate synthase: 111470469.
7) 1,4-Dihydroxy-2-naphthoyl-CoA => 1,4-Dihydroxy-2-naphthoate. 1,4-Dihydroxy-2-naphthoyl-CoA + H2O <=> 1,4-Dihydroxy-2-naphthoate + CoA (R07262, EC 3.1.2.28). Catalysed by 1,4-dihydroxy-2-naphthoyl-CoA hydrolase: 111479482, 111479487, 111479492.
8) 1,4-Dihydroxy-2-naphthoate => 2-Carboxy-1,4-naphthoquinone. Reaction R12254. No gene is listed for this step.
9) 2-Carboxy-1,4-naphthoquinone + Phytyl diphosphate => 2-Phytyl-1,4-naphthoquinone. Phytyl diphosphate + 2-Carboxy-1,4-naphthoquinone <=> 2-Phytyl-1,4-naphthoquinone + Diphosphate + CO2 (R12255, EC 2.5.1.130). Catalysed by 2-carboxy-1,4-naphthoquinone phytyltransferase: 111486134.
10) 2-Phytyl-1,4-naphthoquinone => Demethylphylloquinol. 2-Phytyl-1,4-naphthoquinone + NADPH + H+ <=> Demethylphylloquinol + NADP+ (R11061, EC 1.6.5.12). Catalysed by demethylphylloquinone reductase: 111465980.
11) Demethylphylloquinol => Phylloquinol. Demethylphylloquinol + S-Adenosyl-L-methionine <=> Phylloquinol + S-Adenosyl-L-homocysteine (R04994, EC 2.1.1.329). Catalysed by demethylphylloquinol methyltransferase: 111496525.

Riboflavin biosynthesis, plants and bacteria, GTP => riboflavin/FMN/FAD (module M00125, complete in this genome):
1) GTP => 2,5-Diamino-6-(5-phospho-D-ribosylamino)pyrimidin-4(3H)-one. GTP + 4 H2O <=> Formate + 2,5-Diamino-6-(5-phospho-D-ribosylamino)pyrimidin-4(3H)-one + 2 Orthophosphate (R00425, EC 3.5.4.25). Catalysed by 3,4-dihydroxy 2-butanone 4-phosphate synthase / GTP cyclohydrolase II: 111487780, 111487793, 111487802, 111489835, 111493343.
2) 2,5-Diamino-6-(5-phospho-D-ribosylamino)pyrimidin-4(3H)-one => 5-Amino-6-(5'-phosphoribosylamino)uracil. 2,5-Diamino-6-(5-phospho-D-ribosylamino)pyrimidin-4(3H)-one + H2O <=> 5-Amino-6-(5'-phosphoribosylamino)uracil + Ammonia (R03459, EC 3.5.4.26). Catalysed by diaminohydroxyphosphoribosylaminopyrimidine deaminase / 5-amino-6-(5-phosphoribosylamino)uracil reductase: 111485042, 111494203, 111498566.
3) 5-Amino-6-(5'-phosphoribosylamino)uracil => 5-Amino-6-(5'-phospho-D-ribitylamino)uracil. 5-Amino-6-(5'-phospho-D-ribitylamino)uracil + NADP+ <=> 5-Amino-6-(5'-phosphoribosylamino)uracil + NADPH + H+ (R03458, EC 1.1.1.193). Catalysed by diaminohydroxyphosphoribosylaminopyrimidine deaminase / 5-amino-6-(5-phosphoribosylamino)uracil reductase: 111485042, 111494203, 111498566.
4) 5-Amino-6-(5'-phospho-D-ribitylamino)uracil => 5-Amino-6-(1-D-ribitylamino)uracil. 5-Amino-6-(5'-phospho-D-ribitylamino)uracil + H2O <=> 5-Amino-6-(1-D-ribitylamino)uracil + Orthophosphate (R07280, EC 3.1.3.104). Catalysed by FMN hydrolase / 5-amino-6-(5-phospho-D-ribitylamino)uracil phosphatase: 111465373; 5-amino-6-(5-phospho-D-ribitylamino)uracil phosphatase: 111480570, 111482795.
5) New starting compound: D-Ribulose 5-phosphate => L-3,4-Dihydroxybutan-2-one 4-phosphate. D-Ribulose 5-phosphate <=> L-3,4-Dihydroxybutan-2-one 4-phosphate + Formate (R07281, EC 4.1.99.12). Catalysed by 3,4-dihydroxy 2-butanone 4-phosphate synthase / GTP cyclohydrolase II: 111487780, 111487793, 111487802, 111489835, 111493343.
6) 5-Amino-6-(1-D-ribitylamino)uracil + L-3,4-Dihydroxybutan-2-one 4-phosphate => 6,7-Dimethyl-8-(D-ribityl)lumazine. 5-Amino-6-(1-D-ribitylamino)uracil + L-3,4-Dihydroxybutan-2-one 4-phosphate <=> 6,7-Dimethyl-8-(D-ribityl)lumazine + 2 H2O + Orthophosphate (R04457, EC 2.5.1.78). Catalysed by 6,7-dimethyl-8-ribityllumazine synthase: 111492217, 111496605.
7) 6,7-Dimethyl-8-(D-ribityl)lumazine => Riboflavin. 2 6,7-Dimethyl-8-(D-ribityl)lumazine <=> Riboflavin + 5-Amino-6-(1-D-ribitylamino)uracil (R00066, EC 2.5.1.9). Catalysed by riboflavin synthase: 111469618, 111483877.
8) Riboflavin => FMN. ATP + Riboflavin <=> ADP + FMN (R00549, EC 2.7.1.26). Catalysed by riboflavin kinase / FMN hydrolase: 111486111, 111495153.
9) FMN => FAD. ATP + FMN <=> Diphosphate + FAD (R00161, EC 2.7.7.2). Catalysed by FAD synthetase: 111493664.

Ascorbate biosynthesis, plants, fructose-6P => ascorbate (module M00114, complete in this genome):
1) D-Fructose 6-phosphate => D-Mannose 6-phosphate. D-Mannose 6-phosphate <=> D-Fructose 6-phosphate (R00772, EC 5.3.1.8). Catalysed by mannose-6-phosphate isomerase: 111470445, 111482189, 111489838, 111492565.
2) D-Mannose 6-phosphate <=> D-Mannose 1-phosphate (R01818, EC 5.4.2.8). Catalysed by phosphomannomutase: 111494190.
3) D-Mannose 1-phosphate => GDP-mannose. GTP + D-Mannose 1-phosphate <=> Diphosphate + GDP-mannose (R00885, EC 2.7.7.13). Catalysed by mannose-1-phosphate guanylyltransferase: 111469728, 111482303, 111485638, 111487662, 111488921.
4) GDP-mannose <=> GDP-L-galactose (R00889, EC 5.1.3.18). Catalysed by GDP-D-mannose 3', 5'-epimerase: 111465572, 111493789.
5) GDP-L-galactose => beta-L-Galactose 1-phosphate. GDP-L-galactose + D-Mannose 1-phosphate <=> beta-L-Galactose 1-phosphate + GDP-mannose (R07678, EC 2.7.7.69). Catalysed by GDP-L-galactose phosphorylase: 111476994, 111480581, 111495334.
6) beta-L-Galactose 1-phosphate => L-Galactose. beta-L-Galactose 1-phosphate + H2O <=> L-Galactose + Orthophosphate (R07674, EC 3.1.3.93). Catalysed by inositol-phosphate phosphatase / L-galactose 1-phosphate phosphatase: 111466554, 111478849, 111495495.
7) L-Galactose => L-Galactono-1,4-lactone. L-Galactose + NAD+ <=> L-Galactono-1,4-lactone + NADH + H+ (R07675, EC 1.1.1.316). Catalysed by L-galactose dehydrogenase: 111471025.
8) L-Galactono-1,4-lactone => Ascorbate. L-Galactono-1,4-lactone + 2 Ferricytochrome c <=> Ascorbate + 2 Ferrocytochrome c + 2 H+ (R00640, EC 1.3.2.3). Catalysed by L-galactono-1,4-lactone dehydrogenase: 111465966.

Tetrahydrofolate biosynthesis, GTP => THF (module M00126, complete in this genome):
1) GTP => Formamidopyrimidine nucleoside triphosphate. GTP + H2O <=> Formamidopyrimidine nucleoside triphosphate (R00428, EC 3.5.4.16). Catalysed by GTP cyclohydrolase IA: 111488224, 111497938.
2) Formamidopyrimidine nucleoside triphosphate => 2,5-Diaminopyrimidine nucleoside triphosphate. Formamidopyrimidine nucleoside triphosphate + H2O <=> 2,5-Diaminopyrimidine nucleoside triphosphate + Formate (R05046, EC 3.5.4.16). Catalysed by GTP cyclohydrolase IA: 111488224, 111497938.
3) 2,5-Diaminopyrimidine nucleoside triphosphate <=> 2,5-Diamino-6-(5'-triphosphoryl-3',4'-trihydroxy-2'-oxopentyl)-amino-4-oxopyrimidine (R05048, EC 3.5.4.16). Catalysed by GTP cyclohydrolase IA: 111488224, 111497938.
4) 2,5-Diamino-6-(5'-triphosphoryl-3',4'-trihydroxy-2'-oxopentyl)-amino-4-oxopyrimidine => 7,8-Dihydroneopterin 3'-triphosphate. 7,8-Dihydroneopterin 3'-triphosphate + H2O <=> 2,5-Diamino-6-(5'-triphosphoryl-3',4'-trihydroxy-2'-oxopentyl)-amino-4-oxopyrimidine (R04639, EC 3.5.4.16). Catalysed by GTP cyclohydrolase IA: 111488224, 111497938.
5) 7,8-Dihydroneopterin 3'-triphosphate => Dihydroneopterin phosphate. Reaction R04638. No gene is listed for this step.
6) Dihydroneopterin phosphate => 7,8-Dihydroneopterin. Reaction R04621. No gene is listed for this step.
* Alternative to steps 5-6: 7,8-Dihydroneopterin 3'-triphosphate => 7,8-Dihydroneopterin. 7,8-Dihydroneopterin 3'-triphosphate + 3 H2O <=> 7,8-Dihydroneopterin + 3 Orthophosphate (R04620, EC 3.1.3.1). Catalysed by alkaline phosphatase D: 111475314.
7) 7,8-Dihydroneopterin => 6-(Hydroxymethyl)-7,8-dihydropterin. 7,8-Dihydroneopterin <=> Glycolaldehyde + 6-(Hydroxymethyl)-7,8-dihydropterin (R03504, EC 4.1.2.25). Catalysed by 7,8-dihydroneopterin aldolase/epimerase/oxygenase: 111466120.
8) 6-(Hydroxymethyl)-7,8-dihydropterin => 6-Hydroxymethyl-7,8-dihydropterin diphosphate. ATP + 6-(Hydroxymethyl)-7,8-dihydropterin <=> AMP + 6-Hydroxymethyl-7,8-dihydropterin diphosphate (R03503, EC 2.7.6.3). Catalysed by 2-amino-4-hydroxy-6-hydroxymethyldihydropteridine diphosphokinase / dihydropteroate synthase: 111487416.
9) From the product of step 7: 6-(Hydroxymethyl)-7,8-dihydropterin => Dihydropteroate. 6-(Hydroxymethyl)-7,8-dihydropterin + 4-Aminobenzoate <=> Dihydropteroate + H2O (R03066, EC 2.5.1.15). Catalysed by 2-amino-4-hydroxy-6-hydroxymethyldihydropteridine diphosphokinase / dihydropteroate synthase: 111487416.
10) From the product of step 8: 6-Hydroxymethyl-7,8-dihydropterin diphosphate => Dihydropteroate. 6-Hydroxymethyl-7,8-dihydropterin diphosphate + 4-Aminobenzoate <=> Diphosphate + Dihydropteroate (R03067, EC 2.5.1.15). Catalysed by 2-amino-4-hydroxy-6-hydroxymethyldihydropteridine diphosphokinase / dihydropteroate synthase: 111487416.
11) Dihydropteroate => Dihydrofolate. ATP + Dihydropteroate + L-Glutamate <=> ADP + Orthophosphate + Dihydrofolate (R02237, EC 6.3.2.12, 6.3.2.17). Catalysed by folylpolyglutamate synthase: 111482270, 111487415, 111489534; dihydrofolate synthase: 111483133.
12) Dihydrofolate <=> Tetrahydrofolate. Tetrahydrofolate + NAD+ <=> Dihydrofolate + NADH + H+ (R00936, EC 1.5.1.3). Catalysed by dihydrofolate reductase / thymidylate synthase: 111484218, 111499552. Alternatively: Tetrahydrofolate + NADP+ <=> Dihydrofolate + NADPH + H+ (R00939, EC 1.5.1.3). Catalysed by dihydrofolate reductase / thymidylate synthase: 111484218, 111499552.

Tocopherol/tocotorienol biosynthesis, homogentisate + phytyl/geranylgeranyl-PP => tocopherol/tocotorienol (module M00112, complete in this genome):
1) Phytyl diphosphate + Homogentisate => 2-Methyl-6-phytylquinol. Phytyl diphosphate + Homogentisate <=> 2-Methyl-6-phytylquinol + Diphosphate + CO2 (R07500, EC 2.5.1.115). Catalysed by homogentisate phytyltransferase / homogentisate geranylgeranyltransferase: 111468615, 111492342.
2) 2-Methyl-6-phytylquinol => 2,3-Dimethyl-5-phytylquinol. 2-Methyl-6-phytylquinol + S-Adenosyl-L-methionine <=> 2,3-Dimethyl-5-phytylquinol + S-Adenosyl-L-homocysteine (R07501, EC 2.1.1.295). Catalysed by MPBQ/MSBQ methyltransferase: 111466918, 111491019.
3) 2,3-Dimethyl-5-phytylquinol <=> gamma-Tocopherol (R07502, EC 5.5.1.24). Catalysed by tocopherol cyclase: 111496186.
4) gamma-Tocopherol => alpha-Tocopherol. S-Adenosyl-L-methionine + gamma-Tocopherol <=> S-Adenosyl-L-homocysteine + alpha-Tocopherol (R07236, EC 2.1.1.95). Catalysed by tocopherol O-methyltransferase: 111484262.
5) From the product of step 1: 2-Methyl-6-phytylquinol <=> delta-Tocopherol (R07503, EC 5.5.1.24). Catalysed by tocopherol cyclase: 111496186.
6) delta-Tocopherol => beta-Tocopherol. delta-Tocopherol + S-Adenosyl-L-methionine <=> beta-Tocopherol + S-Adenosyl-L-homocysteine (R07504, EC 2.1.1.95). Catalysed by tocopherol O-methyltransferase: 111484262.
7) From the substrate of step 1: Geranylgeranyl diphosphate + Homogentisate => 6-Geranylgeranyl-2-methylbenzene-1,4-diol. Geranylgeranyl diphosphate + Homogentisate <=> Diphosphate + 6-Geranylgeranyl-2-methylbenzene-1,4-diol + CO2 (R10708, EC 2.5.1.116). Catalysed by homogentisate phytyltransferase / homogentisate geranylgeranyltransferase: 111468615, 111492342.
8) 6-Geranylgeranyl-2-methylbenzene-1,4-diol => 6-Geranylgeranyl-2,3-dimethylbenzene-1,4-diol. S-Adenosyl-L-methionine + 6-Geranylgeranyl-2-methylbenzene-1,4-diol <=> S-Adenosyl-L-homocysteine + 6-Geranylgeranyl-2,3-dimethylbenzene-1,4-diol (R10710, EC 2.1.1.295). Catalysed by MPBQ/MSBQ methyltransferase: 111466918, 111491019.
9) 6-Geranylgeranyl-2,3-dimethylbenzene-1,4-diol => gamma-Tocotrienol. gamma-Tocotrienol <=> 6-Geranylgeranyl-2,3-dimethylbenzene-1,4-diol (R10624, EC 5.5.1.24). Catalysed by tocopherol cyclase: 111496186.
10) gamma-Tocotrienol => alpha-Tocotrienol. S-Adenosyl-L-methionine + gamma-Tocotrienol <=> S-Adenosyl-L-homocysteine + alpha-Tocotrienol (R10491, EC 2.1.1.95). Catalysed by tocopherol O-methyltransferase: 111484262.
11) From the product of step 7: 6-Geranylgeranyl-2-methylbenzene-1,4-diol => delta-Tocotrienol. delta-Tocotrienol <=> 6-Geranylgeranyl-2-methylbenzene-1,4-diol (R10623, EC 5.5.1.24). Catalysed by tocopherol cyclase: 111496186.
12) delta-Tocotrienol => beta-Tocotrienol. S-Adenosyl-L-methionine + delta-Tocotrienol <=> S-Adenosyl-L-homocysteine + beta-Tocotrienol (R10492, EC 2.1.1.95). Catalysed by tocopherol O-methyltransferase: 111484262.

Thiamine biosynthesis, plants, AIR (+ NAD+) => TMP/thiamine/TPP (module M00897, complete in this genome):
1) Glycine + NAD+ => ADP-5-ethyl-4-methylthiazole-2-carboxylate. NAD+ + Glycine + [Protein]-L-cysteine <=> ADP-5-ethyl-4-methylthiazole-2-carboxylate + Nicotinamide + [Protein]-dehydroalanine + 3 H2O (R10685, EC 2.4.2.60). Catalysed by cysteine-dependent adenosine diphosphate thiazole synthase: 111483293, 111487533.
2) ADP-5-ethyl-4-methylthiazole-2-carboxylate => 2-(2-Carboxy-4-methylthiazol-5-yl)ethyl phosphate. Reaction R10711. No gene is listed for this step.
3) New starting compound: Aminoimidazole ribotide => 4-Amino-2-methyl-5-(phosphooxymethyl)pyrimidine. Aminoimidazole ribotide + S-Adenosyl-L-methionine <=> 4-Amino-2-methyl-5-(phosphooxymethyl)pyrimidine + 5'-Deoxyadenosine + L-Methionine + Formate + CO (R03472, EC 4.1.99.17). Catalysed by phosphomethylpyrimidine synthase: 111493145.
4) 4-Amino-2-methyl-5-(phosphooxymethyl)pyrimidine => 4-Amino-5-hydroxymethyl-2-methylpyrimidine diphosphate. ATP + 4-Amino-2-methyl-5-(phosphooxymethyl)pyrimidine <=> ADP + 4-Amino-5-hydroxymethyl-2-methylpyrimidine diphosphate (R04509, EC 2.7.4.7). Catalysed by hydroxymethylpyrimidine kinase / phosphomethylpyrimidine kinase / thiamine-phosphate diphosphorylase: 111492599.
5) 4-Amino-5-hydroxymethyl-2-methylpyrimidine diphosphate + 2-(2-Carboxy-4-methylthiazol-5-yl)ethyl phosphate => Thiamin monophosphate. 4-Amino-5-hydroxymethyl-2-methylpyrimidine diphosphate + 2-(2-Carboxy-4-methylthiazol-5-yl)ethyl phosphate <=> Thiamin monophosphate + Diphosphate + CO2 (R10712, EC 2.5.1.3). Catalysed by hydroxymethylpyrimidine kinase / phosphomethylpyrimidine kinase / thiamine-phosphate diphosphorylase: 111492599.
6) Thiamin monophosphate => Thiamine. Thiamin monophosphate + H2O <=> Thiamine + Orthophosphate (R02135, EC 3.1.3.100). Catalysed by thiamine phosphate phosphatase / amino-HMP aminohydrolase: 111485408.
7) Thiamine => Thiamin diphosphate. ATP + Thiamine <=> AMP + Thiamin diphosphate (R00619, EC 2.7.6.2). Catalysed by thiamine pyrophosphokinase: 111488361, 111497866.

Pyrimidine ribonucleotide biosynthesis, UMP => UDP/UTP,CDP/CTP (module M00052, complete in this genome):
1) UMP <=> UDP. ATP + UMP <=> ADP + UDP (R00158, EC 2.7.4.14, 2.7.4.22). Catalysed by uridylate kinase: 111478766, 111496785; UMP-CMP kinase: 111473479, 111473827, 111479784, 111483492, 111487539, 111494238.
2) UDP <=> UTP. ATP + UDP <=> ADP + UTP (R00156, EC 2.7.4.6). Catalysed by nucleoside-diphosphate kinase: 111472907, 111481322, 111489986, 111495146.
3) UTP => CTP. ATP + UTP + Ammonia <=> ADP + Orthophosphate + CTP (R00571, EC 6.3.4.2). Catalysed by CTP synthase: 111468416, 111488165, 111497171, 111497791. Alternatively: ATP + UTP + L-Glutamine + H2O <=> ADP + Orthophosphate + CTP + L-Glutamate (R00573, EC 6.3.4.2). Catalysed by CTP synthase: 111468416, 111488165, 111497171, 111497791.
4) CTP <=> CDP. ATP + CDP <=> ADP + CTP (R00570, EC 2.7.4.6). Catalysed by nucleoside-diphosphate kinase: 111472907, 111481322, 111489986, 111495146.

NAD biosynthesis, aspartate => quinolinate => NAD (module M00115, complete in this genome):
1) L-Aspartate => Iminoaspartate. L-Aspartate + Oxygen <=> Iminoaspartate + Hydrogen peroxide (R00481, EC 1.4.3.16). Catalysed by L-aspartate oxidase: 111487414, 111489522.
2) Iminoaspartate => Quinolinate. Quinolinate + 2 H2O + Orthophosphate <=> Iminoaspartate + Glycerone phosphate (R04292, EC 2.5.1.72). Catalysed by quinolinate synthase: 111490076, 111495423.
3) Quinolinate => Nicotinate D-ribonucleotide. Nicotinate D-ribonucleotide + Diphosphate + CO2 <=> Quinolinate + 5-Phospho-alpha-D-ribose 1-diphosphate (R03348, EC 2.4.2.19). Catalysed by nicotinate-nucleotide pyrophosphorylase (carboxylating): 111477549.
4) Nicotinate D-ribonucleotide => Deamino-NAD+. ATP + Nicotinate D-ribonucleotide <=> Diphosphate + Deamino-NAD+ (R03005, EC 2.7.7.1, 2.7.7.18). Catalysed by nicotinamide mononucleotide adenylyltransferase: 111465089.
5) Deamino-NAD+ => NAD+. ATP + Deamino-NAD+ + L-Glutamine + H2O <=> AMP + Diphosphate + NAD+ + L-Glutamate (R00257, EC 6.3.5.1). Catalysed by NAD+ synthase (glutamine-hydrolysing): 111469019, 111490859.

Coenzyme A biosynthesis, pantothenate => CoA (module M00120, complete in this genome):
1) Pantothenate => D-4'-Phosphopantothenate. ATP + Pantothenate <=> ADP + D-4'-Phosphopantothenate (R03018, EC 2.7.1.33). Catalysed by type II pantothenate kinase: 111466465.
2) D-4'-Phosphopantothenate => (R)-4'-Phosphopantothenoyl-L-cysteine. ATP + D-4'-Phosphopantothenate + L-Cysteine <=> AMP + Diphosphate + (R)-4'-Phosphopantothenoyl-L-cysteine (R04230, EC 6.3.2.51). Catalysed by phosphopantothenate---cysteine ligase (ATP): 111496541.
3) (R)-4'-Phosphopantothenoyl-L-cysteine => Pantetheine 4'-phosphate. (R)-4'-Phosphopantothenoyl-L-cysteine <=> Pantetheine 4'-phosphate + CO2 (R03269, EC 4.1.1.36). Catalysed by phosphopantothenoylcysteine decarboxylase: 111465476, 111485088, 111489987, 111495645.
4) Pantetheine 4'-phosphate => Dephospho-CoA. ATP + Pantetheine 4'-phosphate <=> Diphosphate + Dephospho-CoA (R03035, EC 2.7.7.3). Catalysed by pantetheine-phosphate adenylyltransferase: 111472344.
5) Dephospho-CoA => CoA. ATP + Dephospho-CoA <=> ADP + CoA (R00130, EC 2.7.1.24). Catalysed by dephospho-CoA kinase: 111492610.

Biotin biosynthesis, pimeloyl-ACP/CoA => biotin (module M00123, complete in this genome):
1) Pimeloyl-[acyl-carrier protein] => 8-Amino-7-oxononanoate. Pimeloyl-[acyl-carrier protein] + L-Alanine <=> 8-Amino-7-oxononanoate + Acyl-carrier protein + CO2 (R10124, EC 2.3.1.47). Catalysed by 8-amino-7-oxononanoate synthase: 111468883.
2) New starting compound: Pimeloyl-CoA => 8-Amino-7-oxononanoate. Pimeloyl-CoA + L-Alanine <=> 8-Amino-7-oxononanoate + CoA + CO2 (R03210, EC 2.3.1.47). Catalysed by 8-amino-7-oxononanoate synthase: 111468883.
3) 8-Amino-7-oxononanoate => 7,8-Diaminononanoate. S-Adenosyl-L-methionine + 8-Amino-7-oxononanoate <=> S-Adenosyl-4-methylthio-2-oxobutanoate + 7,8-Diaminononanoate (R03231, EC 2.6.1.62). Catalysed by bifunctional dethiobiotin synthetase / spermidine---8-amino-7-oxononanoate transaminase: 111495968.
4) 7,8-Diaminononanoate => Dethiobiotin. ATP + 7,8-Diaminononanoate + CO2 <=> ADP + Orthophosphate + Dethiobiotin (R03182, EC 6.3.3.3). Catalysed by bifunctional dethiobiotin synthetase / spermidine---8-amino-7-oxononanoate transaminase: 111495968.
5) Dethiobiotin => Biotin. Dethiobiotin + Sulfur donor + 2 S-Adenosyl-L-methionine + 2 e- + 2 H+ <=> Biotin + 2 L-Methionine + 2 5'-Deoxyadenosine (R01078, EC 2.8.1.6). Catalysed by biotin synthase: 111488652.

Molybdenum cofactor biosynthesis, GTP => molybdenum cofactor (module M00880, complete in this genome):
1) GTP => (8S)-3',8-Cyclo-7,8-dihydroguanosine 5'-triphosphate. GTP + S-Adenosyl-L-methionine + Reduced acceptor <=> (8S)-3',8-Cyclo-7,8-dihydroguanosine 5'-triphosphate + 5'-Deoxyadenosine + L-Methionine + Acceptor (R09394, EC 4.1.99.22). Catalysed by GTP 3',8-cyclase: 111488399.
2) (8S)-3',8-Cyclo-7,8-dihydroguanosine 5'-triphosphate => Precursor Z. (8S)-3',8-Cyclo-7,8-dihydroguanosine 5'-triphosphate + H2O <=> Precursor Z + Diphosphate (R11372, EC 4.6.1.17). Catalysed by cyclic pyranopterin monophosphate synthase: 111498172.
3) Precursor Z => Molybdopterin. Precursor Z + 2 Thiocarboxy-[sulfur-carrier protein] <=> Molybdopterin + 2 Sulfur-carrier protein (R09395, EC 2.8.1.12). Catalysed by molybdopterin synthase catalytic subunit: 111490770.
4) Molybdopterin => Adenylated molybdopterin. ATP + Molybdopterin <=> Diphosphate + Adenylated molybdopterin (R09726, EC 2.7.7.75). Catalysed by gephyrin: 111485401.
5) Adenylated molybdopterin => Molybdoenzyme molybdenum cofactor. Adenylated molybdopterin + Molybdate <=> Molybdoenzyme molybdenum cofactor + AMP + H2O (R09735, EC 2.10.1.1). Catalysed by gephyrin: 111485401.

Adenine ribonucleotide biosynthesis, IMP => ADP,ATP (module M00049, complete in this genome):
1) IMP => N6-(1,2-Dicarboxyethyl)-AMP. GTP + IMP + L-Aspartate <=> GDP + Orthophosphate + N6-(1,2-Dicarboxyethyl)-AMP (R01135, EC 6.3.4.4). Catalysed by adenylosuccinate synthase: 111465996, 111467197.
2) N6-(1,2-Dicarboxyethyl)-AMP => AMP. N6-(1,2-Dicarboxyethyl)-AMP <=> Fumarate + AMP (R01083, EC 4.3.2.2). Catalysed by adenylosuccinate lyase: 111478258, 111490986.
